One subsystem of Path2Models BMID000000141377, a genome-scale metabolic model of Streptococcus suis (strain 98HAH33): 7 reactions and 11 genes.
The model assigns no subsystems; reactions are grouped by the KEGG pathway of their KEGG reaction, so a group may be only a fragment of its pathway. Arrows are two-way because the pipeline did not curate directions.

1. ATP:D-glucose 6-phosphotransferase, EC 2.7.1.1, 2.7.1.2
   H(+) + beta-D-glucose 6-phosphate(2-) + ADP ⇌ ATP + D-glucopyranose  (intracellular)
   Genes: SSU98_0832
   KEGG R00299

2. 1D-myo-Inositol 3-phosphate phosphohydrolase, EC 3.1.3.25
   H2O + 1D-myo-inositol 3-phosphate(2-) ⇌ myo-inositol + phosphate  (intracellular)
   Genes: SSU98_1119
   KEGG R01187

3. dTDP-6-deoxy-L-talose:NADP+ 4-oxidoreductase, EC 1.1.1.133, 1.1.1.134
   H(+) + dTDP-4-dehydro-6-deoxy-L-mannose(2-) + NADPH ⇌ NADP(+) + dTDP-6-deoxy-beta-L-mannose  (intracellular)
   Genes: SSU98_1311 or MetaCyc_GI2E_1364_MONOMER
   KEGG R02776, R02777

4. dTDP-4-dehydro-6-deoxy-D-glucose 3,5-epimerase, EC 5.1.3.13
   dTDP-4-dehydro-6-deoxy-L-mannose(2-) ⇌ dTDP-4-dehydro-6-deoxy-alpha-D-glucose  (intracellular)
   Genes: SSU98_1315 or MetaCyc_GI2E_1368_MONOMER
   KEGG R06514

5. dTDPglucose 4,6-hydro-lyase, EC 4.2.1.46
   H2O + dTDP-4-dehydro-6-deoxy-alpha-D-glucose ⇌ dTDP-alpha-D-glucose  (intracellular)
   Genes: SSU98_1313 or MetaCyc_GI2E_1365_MONOMER
   KEGG R06513

6. dTTP:alpha-D-glucose-1-phosphate thymidylyltransferase, EC 2.7.7.24, 2.7.7.33
   H(+) + diphosphate(3-) + dTDP-alpha-D-glucose ⇌ H(+) + dTTP(3-) + alpha-D-glucose 1-phosphate(2-)  (intracellular)
   Genes: SSU98_1316 or MetaCyc_GI2E_1369_MONOMER
   KEGG R02328

7. alpha-D-Glucose 1-phosphate 1,6-phosphomutase, EC 5.4.2.2, 5.4.2.5
   beta-D-glucose 6-phosphate(2-) ⇌ alpha-D-glucose 1-phosphate(2-)  (intracellular)
   Genes: SSU98_0687
   KEGG R08639

Subsystem: Streptomycin biosynthesis